Phenylalanine metabolism in Gardnerella vaginalis HMP9231
Subsystem of 1009464.3 (emmamglass/Gardnerella_Pangenome), a genome-scale metabolic model of Gardnerella vaginalis HMP9231. It holds 6 reactions and 11 genes.
The model file names no subsystems; reactions are grouped by the subsystem or pathway that their identifiers have in BiGG, VMH, KEGG or MetaCyc, so a group may be only a fragment of its pathway.
Identifiers like gvh:HMPREF9231_0240 are KEGG genes, often of other species, which seem to stand in for this genome's matching genes.

reaction | equation | compartment | EC | gene rule | PMID
Acetaldehyde Dehydrogenase (Acetylating) | Acetaldehyde + NAD + CoA <-> NADH + Acetyl-CoA + H+ | cytosol | 1.2.1.10 | gvh:HMPREF9231_0240 | -
2-phenylacetamide amidohydrolase | 2-Phenylacetamide + H2O + H+ <-> NH3 + PACT | cytosol | 3.5.1.4 | vei:Veis_0353 or lagg:B0E33_10030 | -
Phenylacetate-Coa Ligase | CoA + PACT + ATP -> PPi + AMP + 2 H+ + Phenylacetyl-CoA | cytosol | 6.2.1.30 | dov:DSCO28_35770 or dba:Dbac_1405 or dalk:DSCA_28400 or dwd:DSCW_47150 | -
Phenylpyruvate keto-enol-isomerase | Phenylpyruvate <-> enol-Phenylpyruvate | cytosol | 5.3.2.1 | nop:Nos7524_1812 | -
Phenylalanine Transaminase | L-Glutamate + Phenylpyruvate <-> 2-Oxoglutarate + L-Phenylalanine | cytosol | 2.6.1.1, 2.6.1.5, 2.6.1.57 | gvh:HMPREF9231_1230 or gvh:HMPREF9231_0222 | -
N-Benzoylglycine amidohydrolase | Hippurate + H2O <-> Glycine + Benzoate | cytosol | 3.5.1.32 | spe:Spro_3206 | -